One subsystem of AGORA 1.03 Bifidobacterium longum longum BBMN68, a genome-scale metabolic model of Bifidobacterium longum longum BBMN68: 3 reactions and 1 gene.

- Dimethylallyl diphosphate + Isopentenyl diphosphate -> Geranyl diphosphate + Diphosphate in the cytosol. Dimethylallyltranstransferase (EC 2.5.1.1), encoded by 890402.8.peg.327 and 890402.8.peg.327 and 890402.8.peg.327.
- Geranyl diphosphate + Isopentenyl diphosphate -> Farnesyl diphosphate + Diphosphate in the cytosol. Geranyltranstransferase (EC 2.5.1.10), encoded by 890402.8.peg.327 and 890402.8.peg.327 and 890402.8.peg.327.
- Farnesyl diphosphate + Isopentenyl diphosphate -> 2-trans,6-trans,10-trans-geranylgeranyl diphosphate(3-) + Diphosphate in the cytosol. Farnesyltranstransferase (EC 2.5.1.29), encoded by 890402.8.peg.327.

Subsystem: Cholesterol metabolism